Aminobenzoate degradation in Pirellula staleyi (strain ATCC 27377 / DSM 6068 / ICPB 4128)
Subsystem of Path2Models BMID000000140413, a genome-scale metabolic model of Pirellula staleyi (strain ATCC 27377 / DSM 6068 / ICPB 4128). It holds 12 reactions and 9 genes.
The model assigns no subsystems; reactions are grouped by the KEGG pathway of their KEGG reaction, so a group may be only a fragment of its pathway. Arrows are two-way because the pipeline did not curate directions.

1. (S)-3-Hydroxybutanoyl-CoA hydro-lyase, EC 4.2.1.-, 4.2.1.116, 4.2.1.17, 4.2.1.55
   H2O + crotonoyl-CoA(4-) <-> (S)-3-hydroxybutanoyl-CoA(4-)  (intracellular)
   Genes: Psta_1892

2. 4-Nitrophenyl phosphate phosphohydrolase, EC 3.1.3.1, 3.1.3.2, 3.1.3.41
   H2O + 4-nitrophenyl phosphate <-> H(+) + 4-nitrophenolate + phosphate  (intracellular)
   Genes: Psta_0408 or Psta_0813 or Psta_0824

3. R07697, EC 1.14.-.-
   boric acid + phenol <-> phenylboronic acid + dioxygen  (intracellular)
   Genes: Psta_4458

4. R05265, EC 1.14.-.-
   3 H(+) + 2-hydroxy-4-nitrophenolate + dioxygen <-> nitrite + H2O + benzene-1,2,4-triol  (intracellular)
   Genes: Psta_4458

5. nitrobenzene 1,2-dioxygenase, EC 1.14.-.-
   H(+) + dioxygen + nitrobenzene <-> nitrite + catechol  (intracellular)
   Genes: Psta_4458

6. Anthranilate,NADH:oxygen oxidoreductase (1,2-hydroxylating, deaminating, decarboxylating), EC 1.14.12.1
   3 H(+) + NADH(2-) + anthranilate + dioxygen <-> CO(2) + NH4(+) + catechol + NAD(+)  (intracellular)
   Genes: Psta_2904

7. Anthranilate,NADPH:oxygen oxidoreductase (1,2-hydroxylating, deaminating, decarboxylating), EC 1.14.12.1
   3 H(+) + anthranilate + dioxygen + NADPH <-> CO(2) + NH4(+) + catechol + NADP(+)  (intracellular)
   Genes: Psta_2904

8. aniline dioxygenase, EC 1.14.-.-
   dioxygen + aniline <-> NH4(+) + catechol  (intracellular)
   Genes: Psta_4458

9. Nitrile aminohydrolase, EC 3.5.5.1, 3.5.5.5, 3.5.5.7
   2 H2O + benzonitrile <-> NH4(+) + benzoate  (intracellular)
   Genes: Psta_3064

10. Benzoyl phosphate phosphohydrolase, EC 3.6.1.7
   H2O + Benzoyl phosphate <-> 2 H(+) + benzoate + phosphate  (intracellular)
   Genes: Psta_3203

11. benzoylformate carboxy-lyase (benzaldehyde-forming), EC 4.1.1.7
   H(+) + phenylglyoxylate <-> CO(2) + benzaldehyde  (intracellular)
   Genes: Psta_0577

12. 4-Hydroxybenzoylformate carboxy-lyase, EC 4.1.1.7
   H(+) + 4-hydroxyphenylglyoxylate <-> CO(2) + 4-hydroxybenzaldehyde  (intracellular)
   Genes: Psta_0577